Path2Models BMID000000140525: Ether lipid metabolism
Organism: Klebsiella pneumoniae subsp. pneumoniae (strain ATCC 700721 / MGH 78578)
4 reactions and 1 gene.
The model assigns no subsystems; reactions are grouped by the KEGG pathway of their KEGG reaction, so a group may be only a fragment of its pathway. Arrows are two-way because the pipeline did not curate directions.

reaction | equation | compartment | EC | gene rule | PMID
Plasmanylcholine 2-acylhydrolase | 1-alkyl-sn-glycero-3-phosphocholine + fatty acid anion <-> 2-acyl-1-alkyl-sn-glycero-3-phosphocholine + H2O | intracellular | 3.1.1.4 | KPN_04316 | -
Acyl-CoA:1-alkyl-sn-glycero-3-phosphocholine O-acyltransferase | 1-alkyl-sn-glycero-3-phosphocholine + acyl-CoA <-> CoA + 2-acyl-1-alkyl-sn-glycero-3-phosphocholine | intracellular | 2.3.1.23, 2.3.1.63 | KPN_04316 | -
Plasmenylethanolamine 2-acylhydrolase | 1-(alk-1-enyl)-sn-glycero-3-phosphoethanolamine + fatty acid anion <-> 1-(alk-1-enyl)-2-acyl-sn-glycero-3-phosphoethanolamine + H2O | intracellular | 3.1.1.4 | KPN_04316 | -
Acyl-CoA:1-alkenylglycerophosphoethanolamine O-acyltransferase | CoA + 1-(alk-1-enyl)-2-acyl-sn-glycero-3-phosphoethanolamine <-> acyl-CoA + 1-(alk-1-enyl)-sn-glycero-3-phosphoethanolamine | intracellular | 2.3.1.121 | KPN_04316 | -